# Cardiolipin Biosynthesis CL(i-13:0/a-21:0/i-19:0/i-20:0)[rac] (SMP0425131)

Organism: Mus musculus
Category: Metabolite Pathway / Metabolic

## Description
Cardiolipin (CL) is an important component of the inner mitochondrial membrane where it constitutes about 20% of the total lipid composition. It is essential for the optimal function of numerous enzymes that are involved in mitochondrial energy metabolism (Wikipedia). Cardiolipin biosynthesis occurs mainly in the mitochondria, but there also exists an alternative synthesis route for CDP-diacylglycerol that takes place in the endoplasmic reticulum. This second route may supplement this pathway. All membrane-localized enzymes are coloured dark green in the image. First, dihydroxyacetone phosphate (or glycerone phosphate) from glycolysis is used by the cytosolic enzyme glycerol-3-phosphate dehydrogenase [NAD(+)] to synthesize sn-glycerol 3-phosphate. Second, the mitochondrial outer membrane enzyme glycerol-3-phosphate acyltransferase esterifies an acyl-group to the sn-1 position of sn-glycerol 3-phosphate to form 1-acyl-sn-glycerol 3-phosphate (lysophosphatidic acid or LPA). Third, the enzyme 1-acyl-sn-glycerol-3-phosphate acyltransferase converts LPA into phosphatidic acid (PA or 1,2-diacyl-sn-glycerol 3-phosphate) by esterifying an acyl-group to the sn-2 position of the glycerol backbone. PA is then transferred to the inner mitochondrial membrane to continue cardiolipin synthesis. Fourth, magnesium-dependent phosphatidate cytidylyltransferase catalyzes the conversion of PA into CDP-diacylglycerol. Fifth, CDP-diacylglycerol--glycerol-3-phosphate 3-phosphatidyltransferase synthesizes phosphatidylglycerophosphate (PGP). Sixth, phosphatidylglycerophosphatase and protein-tyrosine phosphatase dephosphorylates PGP to form phosphatidylglycerol (PG). Last, cardiolipin synthase catalyzes the synthesis of cardiolipin by transferring a phosphatidyl group from a second CDP-diacylglycerol to PG. It requires a divalent metal cation cofactor.

## Proteins
Glycerol-3-phosphate dehydrogenase [NAD(+)], cytoplasmic (Gpd1, P13707); Glycerol-3-phosphate dehydrogenase [NAD(+)], cytoplasmic (Gpd1, Q5DTS5); 1-Acyl-sn-glycerol-3-phosphate acyltransferase epsilon (Agpat5, Q9D1E8); 1-acyl-sn-glycerol-3-phosphate acyltransferase epsilon (Agpat5, Q8CGN6); Phosphatidate cytidylyltransferase 2 (Cds2, Q99L43); Phosphatidate cytidylyltransferase 2 (Cds2, Q6NSU1); CDP-diacylglycerol--glycerol-3-phosphate 3-phosphatidyltransferase, mitochondrial (Pgs1, Q8BHF7); CDP-diacylglycerol--glycerol-3-phosphate 3-phosphatidyltransferase, mitochondrial (Pgs1, Q8R4R7); Phosphatidylglycerophosphatase and protein-tyrosine phosphatase 1 (Ptpmt1, Q66GT5); Phosphatidylglycerophosphatase and protein-tyrosine phosphatase 1 (Ptpmt1, Q9D622); Glycerol-3-phosphate acyltransferase; Cardiolipin synthase

## Genes in the diagram
Gpam, Crls1

## Metabolites
Anteisoheneicosanoyl-CoA; CDP-DG(i-13:0/a-21:0); CDP-DG(i-19:0/i-20:0); Coenzyme A; Cytidine monophosphate; Cytidine triphosphate; Dihydroxyacetone phosphate; Glycerol 3-phosphate; Hydrogen Ion; Isotridecanoyl-CoA; LysoPA(i-13:0/0:0); NAD; NADH; PA(i-13:0/a-21:0); PG(16:0/16:0); PGP(i-13:0/a-21:0); Phosphate; Pyrophosphate; Water

## Reactions among these elements
1. Dihydroxyacetone phosphate + NADH => Glycerol 3-phosphate + NAD; catalyst: Glycerol-3-phosphate dehydrogenase [NAD(+)], cytoplasmic (Gpd1)
2. Isotridecanoyl-CoA + Glycerol 3-phosphate => Coenzyme A + LysoPA(i-13:0/0:0); catalyst: Glycerol-3-phosphate acyltransferase
3. LysoPA(i-13:0/0:0) + Anteisoheneicosanoyl-CoA => PA(i-13:0/a-21:0) + Coenzyme A; catalyst: 1-Acyl-sn-glycerol-3-phosphate acyltransferase epsilon
4. Cytidine triphosphate + PA(i-13:0/a-21:0) => Pyrophosphate + CDP-DG(i-13:0/a-21:0); catalyst: Phosphatidate cytidylyltransferase 2
5. CDP-DG(i-13:0/a-21:0) + Glycerol 3-phosphate => PGP(i-13:0/a-21:0) + Cytidine monophosphate; catalyst: CDP-diacylglycerol--glycerol-3-phosphate 3-phosphatidyltransferase, mitochondrial

## References
PMID 3027100, PMID 3755721, PMID 3015943, PMID 1721057, PMID 16682971, PMID 16141072